One subsystem of C_acetobutylicum (DriesClose/Validation-PaRMMoSaHN), a genome-scale metabolic model of an organism or community that the file does not name: 5 reactions and 4 genes.

reaction | equation | compartment | EC | gene rule | PMID
Phenyllactate:NAD+ oxidoreductase | NAD + PLCT <=> H+ + NADH + Phenylpyruvate | cytosol | 1.1.1.110, 1.1.1.222 | BCPNCO_08010 or BCPNCO_13810 or BCPNCO_15055 | -
Phenyllactate:NADP+ oxidoreductase | NADP + PLCT <=> H+ + NADPH + Phenylpyruvate | cytosol | 1.1.1.110, 1.1.1.222 | BCPNCO_08010 or BCPNCO_13810 or BCPNCO_15055 | -
3,4-Dihydroxy-L-phenylalanine:2-oxoglutarate aminotransferase | 2-Oxoglutarate + L-Dopa <=> L-Glutamate + 3-(3,4-Dihydroxyphenyl)pyruvate | cytosol | 2.6.1.49 | BCPNCO_18690 | -
4-hydroxyphenyllactate:NAD+ oxidoreductase | NAD + HPL <=> H+ + NADH + p-hydroxyphenylpyruvate | cytosol | 1.1.1.110, 1.1.1.222 | BCPNCO_08010 or BCPNCO_13810 or BCPNCO_15055 | -
4-Hydroxyphenyllactate:NADP+ oxidoreductase | NADP + HPL <=> H+ + NADPH + p-hydroxyphenylpyruvate | cytosol | 1.1.1.110, 1.1.1.222 | BCPNCO_08010 or BCPNCO_13810 or BCPNCO_15055 | -

Genes: BCPNCO_08010, BCPNCO_13810, BCPNCO_15055, BCPNCO_18690

Subsystem: rosmarinic acid biosynthesis II